A KEGG organism pathway
Organism: Acinetobacter baumannii TCDC-AB0715 (Prokaryotes > Bacteria > other Gammaproteobacteria > Acinetobacter)
Derived from the reference map by orthology, which does not show that the pathway is active here.

## Reactions
L-Selenocysteine => L-Alanine + Hydrogen selenide. L-Selenocysteine + Reduced acceptor <=> Hydrogen selenide + L-Alanine + Acceptor (R03599, EC 4.4.1.16). Catalysed by cysteine desulfurase / selenocysteine lyase: ABTW07_1609.
Selenate => Adenylyl selenate. ATP + Selenate <=> Diphosphate + Adenylyl selenate (R04929, EC 2.7.7.4). Catalysed by sulfate adenylyltransferase subunit 1: ABTW07_1091; sulfate adenylyltransferase subunit 2: ABTW07_1090.
L-Selenocystathionine => Selenohomocysteine. L-Selenocystathionine + H2O <=> Selenohomocysteine + Ammonia + Pyruvate (R04941, EC 4.4.1.13). Catalysed by cysteine-S-conjugate beta-lyase: ABTW07_3495.
Selenohomocysteine => L-Selenomethionine. Selenohomocysteine + 5-Methyltetrahydropteroyltri-L-glutamate <=> L-Selenomethionine + Tetrahydropteroyltri-L-glutamate (R09365, EC 2.1.1.13, 2.1.1.14). Catalysed by 5-methyltetrahydrofolate--homocysteine methyltransferase: ABTW07_1062; 5-methyltetrahydropteroyltriglutamate--homocysteine methyltransferase: ABTW07_0710.
L-Selenomethionine => Selenomethionyl-tRNA(Met). ATP + L-Selenomethionine + tRNA(Met) <=> AMP + Diphosphate + Selenomethionyl-tRNA(Met) (R04773, EC 6.1.1.10). Catalysed by methionyl-tRNA synthetase: metG (ABTW07_0768).

Name of this pathway: Selenocompound metabolism - Acinetobacter baumannii TCDC-AB0715
KEGG pathway abd00450
Class: Metabolism > Metabolism of other amino acids
